n-Phenylalkanoic acid degradation in Idiomarina loihiensis L2TR
Subsystem of Idiomarina_loihiensis_L2TR_SEED_model (yw595/SEED), a genome-scale metabolic model of Idiomarina loihiensis L2TR. It holds 8 reactions and 5 genes.

1. Palmitate:CoA ligase (AMP-forming), EC 6.2.1.3
   ATP + CoA + H+ + Palmitate → PPi + AMP + Palmitoyl-CoA  (cytosol)
   Genes: (peg.150) or (peg.1753)

2. myristoyl-CoA:acetylCoA C-myristoyltransferase, EC 2.3.1.16
   Acetyl-CoA + Myristoyl-CoA ⇌ CoA + 3-Oxopalmitoyl-CoA  (cytosol)
   Genes: (peg.1023) or (peg.60) or (peg.950)

3. Hexanoyl-CoA:acetyl-CoA C-acyltransferase, EC 2.3.1.16
   Acetyl-CoA + Hexanoyl-CoA ⇌ CoA + 3-Oxooctanoyl-CoA  (cytosol)
   Genes: (peg.1023) or (peg.60) or (peg.950)

4. Acetyl-CoA:acetyl-CoA C-acetyltransferase, EC 2.3.1.9
   Acetyl-CoA + Butyryl-CoA ⇌ CoA + 3-Oxohexanoyl-CoA  (cytosol)
   Genes: (peg.1023) or (peg.60) or (peg.950)

5. Decanoyl-CoA:acetyl-CoA C-acyltransferase, EC 2.3.1.16
   Acetyl-CoA + Decanoyl-CoA ⇌ CoA + 3-Oxododecanoyl-CoA  (cytosol)
   Genes: (peg.1023) or (peg.60) or (peg.950)

6. Lauroyl-CoA:acetyl-CoA C-acyltransferase, EC 2.3.1.16
   Acetyl-CoA + Lauroyl-CoA ⇌ CoA + 3-Oxotetradecanoyl-CoA  (cytosol)
   Genes: (peg.1023) or (peg.60) or (peg.950)

7. Acetyl-CoA:acetyl-CoA C-acetyltransferase, EC 2.3.1.9
   2 Acetyl-CoA ⇌ CoA + Acetoacetyl-CoA  (cytosol)
   Genes: (peg.1023) or (peg.60) or (peg.950)

8. Octanoyl-CoA:acetyl-CoA C-acyltransferase, EC 2.3.1.16
   Acetyl-CoA + Octanoyl-CoA ⇌ CoA + 3-Oxodecanoyl-CoA  (cytosol)
   Genes: (peg.1023) or (peg.60) or (peg.950)